160.25 (emmamglass/Bacterial_Pathogens_GENRE_Database): Phenylalanine metabolism
Organism: Treponema pallidum
4 reactions and 6 genes.
The model file names no subsystems; reactions are grouped by the subsystem or pathway that their identifiers have in BiGG, VMH, KEGG or MetaCyc, so a group may be only a fragment of its pathway.
The model names genes by KEGG entries, such as vei:Veis_0353. These are probably homologs, not this organism's own genes.

- 2-Phenylacetamide + H2O + H+ ⇌ NH3 + PACT in the cytosol. 2-phenylacetamide amidohydrolase (EC 3.5.1.4), encoded by vei:Veis_0353.
- PACT + ATP + CoA → Phenylacetyl-CoA + PPi + AMP + 2 H+ in the cytosol. Phenylacetate-Coa Ligase (EC 6.2.1.30), encoded by dov:DSCO28_35770 or dwd:DSCW_47150 or dba:Dbac_1405.
- Acetaldehyde + NAD + CoA ⇌ NADH + Acetyl-CoA + H+ in the cytosol. Acetaldehyde Dehydrogenase (Acetylating) (EC 1.2.1.10), encoded by calo:Cal7507_3911.
- Phenylpyruvate + L-Glutamate ⇌ 2-Oxoglutarate + L-Phenylalanine in the cytosol. Phenylalanine Transaminase (EC 2.6.1.1, 2.6.1.5, 2.6.1.57), encoded by tpu:TPADAL_0223.

Genes: dov:DSCO28_35770, dwd:DSCW_47150, dba:Dbac_1405, vei:Veis_0353, calo:Cal7507_3911, tpu:TPADAL_0223